Starch and sucrose metabolism in [Bacillus] selenitireducens MLS10
Subsystem of KBase model GCF_000093085.1, a genome-scale metabolic model of [Bacillus] selenitireducens MLS10. It holds 10 reactions and 12 genes.
The model file names no subsystems; reactions are grouped by the subsystem or pathway that their identifiers have in BiGG, VMH, KEGG or MetaCyc, so a group may be only a fragment of its pathway.

- H2O + Maltose => 2 D-Glucose in the cytosol. maltose glucohydrolase (EC 3.2.1.20), encoded by BSEL_RS14270.
- Phosphate + TRHL <=> D-Glucose + beta-D-Glucose 1-phosphate in the cytosol. alpha,alpha-Trehalose:orthophosphate beta-D-glucosyltransferase (EC 2.4.1.64), encoded by BSEL_RS10490 and BSEL_RS14320 and BSEL_RS06280.
- Phosphate + Maltose <=> D-Glucose + beta-D-Glucose 1-phosphate in the cytosol. Maltose:phosphate 1-beta-D-glucosyltransferase (EC 2.4.1.8), encoded by BSEL_RS10490 and BSEL_RS06280 and BSEL_RS14320.
- H2O + Trehalose 6-phosphate <=> D-Glucose + D-glucose-6-phosphate in the cytosol. alpha,alpha-Trehalose-6-phosphate phosphoglucohydrolase (EC 3.2.1.122, 3.2.1.93), encoded by BSEL_RS13975.
- H2O + 6-Phosphosucrose <=> D-glucose-6-phosphate + D-Fructose in the cytosol. Sucrose 6-phosphate fructohydrolase (EC 3.2.1.26), encoded by BSEL_RS16370.
- Phosphate + Sucrose <=> D-Fructose + Glucose-1-phosphate in the cytosol. sucrose:phosphate alpha-D-glucosyltransferase (EC 2.4.1.7), encoded by BSEL_RS11370.
- ATP + Glucose-1-phosphate <=> PPi + ADPglucose in the cytosol. ATP:alpha-D-glucose-1-phosphate adenylyltransferase (EC 2.7.7.27), encoded by BSEL_RS06515 and BSEL_RS06510.
- beta-D-Glucose 1-phosphate <=> beta-D-Glucose 6-phosphate in the cytosol. beta-D-Glucose 1-phosphate 1,6-phosphomutase (EC 5.4.2.6), encoded by BSEL_RS10495.
- Maltose <=> TRHL in the cytosol. Maltose alpha-D-glucosylmutase (EC 5.4.99.16), encoded by BSEL_RS09675.
- H2O + maltose-6-phosphate => D-Glucose + D-glucose-6-phosphate in the cytosol. Maltose-6'-phosphate 6-phosphoglucohydrolase (EC 3.2.1.122), encoded by BSEL_RS13040.